AGORA2 Streptococcus agalactiae GB00206, a genome-scale metabolic model of Streptococcus agalactiae GB00206: subsystems with one or two reactions

- 2-Hydroxymuconate ⇌ 4-Oxalocrotonate in the cytosol. 4-oxalocrotonate tautomerase (EC 5.3.2.6), encoded by SAG0316_RS120470.
- 2-Carboxy-2,5-dihydro-5-oxofuran-2-acetate + H+ → 5-Oxo-4,5-dihydrofuran-2-acetate + CO2 in the cytosol. 4-carboxymuconolactone decarboxylase (EC 4.1.1.44), encoded by QOR44_RS02390 [WP_000660666.1] or SAG0316_RS117085.
Subsystem: Benzoate degradation

- ATP + Dimethylallyl diphosphate + H+ ⇌ Isopentenyladenosine-5-triphosphate + Diphosphate in the cytosol. 2-Isopentenyl-diphosphate:ATP delta2-isopentenyltransferase, encoded by folP [WP_000690157.1] or SAG0316_RS120295.
- ADP + Dimethylallyl diphosphate + H+ ⇌ Isopnetenyladenosine-5-diphosphate + Diphosphate in the cytosol. 2-Isopentenyl-diphosphate:ADP delta2-isopentenyltransferase, encoded by SAG0316_RS120295 or folP [WP_000690157.1].
Subsystem: Zeatin biosynthesis

- (Hydroxymethylphenyl)succinyl-CoA + NAD+ ⇌ Benzoylsuccinyl-CoA + H+ + NADH in the cytosol. (3S)-3-Hydroxyacyl-CoA:NAD+ oxidoreductase, encoded by SAG0316_RS117675.
- 4-Methylmuconolactone ⇌ 3-Methylmuconolactone in the cytosol. 4-Carboxymethyl-4-methylbut-2-en-1,4-olide methylmutase, encoded by WP_001182532.1.
Subsystem: Toluene degradation

- 3-hydroxypropanoyl-CoA(4-) ⇌ H2O + acryloyl-CoA(4-) in the cytosol. 3-Hydroxypropionyl-CoA hydro-lyase, encoded by WP_000667365.1.
Subsystem: Carbon fixation pathways in prokaryotes

- Apigenin 7-O-beta-D-glucoside + UDP-apiose ⇌ Apigenin 7-O-[beta-D-apiosyl-(1->2)-beta-D-glucoside] + H+ + UDP in the cytosol. UDP-apiose:apigenin 7-O-beta-D-glucoside 2-O-beta-D-apiofuranosyltransferase, encoded by SAG0316_RS118440.
- Digalacturonate + H2O ⇌ 2 D-Galacturonate in the cytosol. Digalacturonate hydrolase, encoded by SAG0316_RS114435.
Subsystem: Plant polysaccharide degradation

- CMP-N-acetyl-beta-neuraminate(2-) + alpha-N-acetylneuraminosyl-(2->3)-beta-D-galactosyl-(1->4)-beta-D-glucosylceramide(1-) ⇌ CMP + GD3 + H+ in the cytosol. CMP-N-acetylneuraminate:alpha-N-acetylneuraminyl-2,3-beta-D-galactoside alpha-2,8-N-acetylneuraminyltransferase, encoded by SAG0316_RS116045.
- alpha-N-Acetylneuraminyl-2,3-beta-D-galactosyl-R + CMP-N-acetyl-beta-neuraminate(2-) ⇌ alpha-N-Acetylneuraminyl-2,8-alpha-N-acetylneuraminyl-2,3-beta-D- galactosyl-R + CMP + H+ in the cytosol. CMP-N-acetylneuraminate:alpha-N-acetylneuraminyl-2,3-beta-D-galactoside alpha-2,8-N-acetylneuraminyltransferase, encoded by SAG0316_RS116045.
Subsystem: N-glycan degradation

- L-ascorbate-6-phosphate + H2O → 3-keto-L-gulonate-6-phosphate + H+ in the cytosol. L-ascorbate 6-phosphate lactonase (EC 3.1.1.-), encoded by SAG0316_RS115010.
- D-Galactarate → 5-Dehydro-4-deoxy-D-glucarate + H2O in the cytosol. galactarate dehydratase (EC 4.2.1.42), encoded by SAG0316_RS119485 or SAG0316_RS114230 or WP_000134282.1.
Subsystem: Ascorbate and aldarate metabolism

- Holocarboxylase (biotin covalent bound to Lys residue of apoC) + ATP + Bicarbonate → ADP + Carboxybiotin-carboxyl-carrier protein + H+ + phosphate in the cytosol. biotin-carboxyl-carrier-protein:carbon-dioxide ligase (ADP-forming), encoded by (unknown gene and SAG0316_RS115515 and SAG0316_RS118215 and SAG0316_RS118205) or WP_001084004.1.
- S-Adenosyl-L-methionine + Dethiobiotin + Sulfur → Biotin + 5-Deoxyadenosine + H+ + L-methionine in the cytosol. Biotin synthase (EC 2.8.1.6), encoded by 1154907.3.672.peg.
Subsystem: Biotin metabolism

- Biuret + H2O ⇌ Allophanate + Ammonium in the cytosol. biuret amidohydrolase, encoded by SAG0316_RS112110 or WP_000594935.1 or SAG0316_RS114575 or def [WP_001272875.1].
- Biuret + H2O + H+ ⇌ CO2 + Ammonium + Urea in the cytosol. Biuret amidohydrolase, encoded by SAG0316_RS114575 or def [WP_001272875.1] or WP_000594935.1 or SAG0316_RS112110.
Subsystem: Atrazine degradation

- (3S)-Citryl-CoA ⇌ Acetyl-CoA + H+ + Oxaloacetate in the cytosol. (3S)-citryl-CoA oxaloacetate-lyase (acetyl-CoA-forming), encoded by WP_000134312.1 or SAG0316_RS116345.
- 2-Oxobutanoate + CO2 ⇌ H+ + Methyloxaloacetate in the cytosol. methyloxaloacetate carboxy-lyase (2-oxobutanoate-forming), encoded by WP_000348821.1 or SAG0316_RS112065.
Subsystem: C5-branched dibasic acid metabolism

- 25(S)-trihydroxycoprostanoyl-CoA + NAD+ ⇌ 3a,7a-Dihydroxy-5b-24-oxocholestanoyl-CoA + H+ + NADH in the cytosol. 3alpha,7alpha,24-trihydroxy-5beta-cholestanoyl-CoA oxidoreductase (NAD), encoded by SAG0316_RS117675.
Subsystem: Steroid metabolism

- L-Glutamyl-tRNA(Glu) + H+ + NADPH → L-Glutamate 1-semialdehyde + NADP+ + tRNA (Glu) in the cytosol. glutamyl-tRNA reductase (EC 1.2.1.70), no gene assigned.
- ATP + L-glutamate + tRNA (Glu) → AMP + L-Glutamyl-tRNA(Glu) + Diphosphate in the cytosol. Glutamyl-tRNA synthetase (EC 6.1.1.17), encoded by SAG0316_RS112775.
Subsystem: tRNA Charging

- H2O + sphingomyelin betaine → choline phosphate(1-) + N-acylsphingosine + H+ in the cytosol. Sphingomyelin Phosphodiesterase (EC 3.1.4.12), encoded by WP_000033934.1 or SAG0316_RS113705.
Subsystem: Sphingolipid metabolism

- 3a,7a-Dihydroxy-5b-24-oxocholestanoyl-CoA + CoA → chenodeoxycholoyl coenzyme a + Propanoyl-CoA in the cytosol. Propanoyl Coenzyme A C-Acyltransferase cytosolic, encoded by WP_000136508.1.
- NAD+ + 5beta-cholestane-3alpha,7alpha,26-triol ⇌ H+ + NADH + 3alpha,7alpha-dihydroxy-5beta-cholestan-26-al in the cytosol. Alcohol Dehydrogenase Bile Acid Biosynthesis, encoded by SAG0316_RS117100 or SAG0316_RS119020 or SAG0316_RS119015 or QOR44_RS07990 [WP_001200719.1].
Subsystem: Bile acid synthesis

- H2O + Isochorismate → 2,3-Dihydro-2,3-dihydroxybenzoate + Pyruvate in the cytosol. isochorismatase (EC 3.3.2.1), encoded by WP_000128173.1 or SAG0316_RS117740 or WP_000158740.1.
Subsystem: Biosynthesis of siderophore group nonribosomal peptides

- CTP + 3-Deoxy-D-manno-2-octulosonate → CMP-3-deoxy-D-manno-octulosonate + Diphosphate in the cytosol. 3-deoxy-manno-octulosonate cytidylyltransferase (EC 2.7.7.38), encoded by QOR44_RS09075 [WP_000664686.1] or SAG0316_RS114480.
- dTDP-4-dehydro-6-deoxy-L-mannose(2-) + H+ + NADPH ⇌ dTDP-L-rhamnose + NADP+ in the cytosol. dTDP-4-dehydrorhamnose reductase, reversible (EC 1.1.1.133), encoded by SAG0316_RS119525 or SAG0316_RS119525.
Subsystem: Lipopolysaccharide biosynthesis

- Protein serine ⇌ [Protein]-D-serine in the cytosol. [Protein]-L-serine epimerase, encoded by SAG0316_RS118015 or WP_000378349.1.
- ATP + Protein histidine → ADP + H+ + Protein N-pros-phosphohistidine in the cytosol. ATP:protein-L-histidine N(pi)-phosphotransferase, encoded by WP_000047534.1 or SAG0316_RS121345.
Subsystem: Histone phosphorylation

- cis-2-Methyl-5-isopropylhexa-2,5-dienal + H2O + NAD+ ⇌ cis-2-Methyl-5-isopropylhexa-2,5-dienoic acid + 2 H+ + NADH in the cytosol. cis-2-Methyl-5-isopropylhexa-2,5-dienal dehydrogenase, encoded by SAG0316_RS120590 or WP_000542446.1.
- H2O + NAD+ + trans-2-Methyl-5-isopropylhexa-2,5-dienal ⇌ 2 H+ + NADH + trans-2-Methyl-5-isopropylhexa-2,5-dienoic acid in the cytosol. trans-2-Methyl-5-isopropylhexa-2,5-dienal dehydrogenase, encoded by SAG0316_RS120590 or WP_000542446.1.
Subsystem: Limonene and pinene degradation

- H2O + N-Methyl-2-oxoglutaramate ⇌ 2-Oxoglutarate + methylammonium in the cytosol. N-Methyl-2-oxoglutaramate methylamidohydrolase, encoded by WP_000231326.1 or WP_000824615.1 or WP_000656702.1 or WP_001875682.1.
Subsystem: Primary amine metabolism

- ITP(3-) + Oxaloacetate → CO2 + IDP(3-) + Phosphoenolpyruvate in the cytosol. ITP oxaloacetate carboxy lyase adding ITP phosphoenolpyruvate forming, irreversible, encoded by SAG0316_RS120535 or WP_000595814.1.
Subsystem: Citric acid cycle

- H+ + Oxaloacetate → CO2 + Pyruvate in the cytosol. Oxaloacetate Decarboxylase (EC 1.1.1.38, 1.1.1.40, 4.1.1.-, 4.1.1.3), encoded by SAG0316_RS112065 or WP_000348821.1.
- ATP + D-glycerate → 3-Phospho-D-glycerate + ADP + H+ in the cytosol. ATP:(R)-Glycerate 3-Phosphotransferase Ec:2.7.1.31, encoded by SAG0316_RS114755 or WP_000869908.1 or SAG0316_RS120680 or SAG0316_RS115695 or SAG0316_RS0111185.
Subsystem: Unassigned

- (Z)-Phenylacetaldehyde oxime ⇌ Benzyl cyanide + H2O in the cytosol. (Z)-phenylacetaldehyde-oxime hydro-lyase, encoded by WP_000369172.1 or WP_000625941.1 or SAG0316_RS117620.
Subsystem: Cyanoamino acid metabolism

- H2O + Diphosphate → H+ + 2 phosphate in the cytosol. Inorganic Diphosphatase (EC 3.6.1.1), encoded by SAG0316_RS119390 or QOR44_RS06870 [WP_000036019.1].
Subsystem: Oxidative phosphorylation

- ATP + Lipoate ⇌ lipoyl-AMP(1-) + Diphosphate in the cytosol. RE1944 (EC 2.3.1.65), encoded by SAG0316_RS115265 or SAG0316_RS120575.
Subsystem: Lipoate metabolism

- H2O + Se-Adenosylselenohomocysteine → Adenosine + Selenohomocysteine in the cytosol. Se-Adenosylselenohomocysteine Hydrolase (EC 3.3.1.1), encoded by WP_000158740.1 or SAG0316_RS117740 or WP_000128173.1.
- ATP + H+ + selenate → Adenylylselenate + Diphosphate in the cytosol. Selenate Adenylyltransferase (EC 2.7.7.4), encoded by WP_000802346.1.
Subsystem: Selenoamino acid metabolism

- 2 H+ + 2 superoxide → Hydrogen peroxide + O2 in the cytosol. Superoxide Dismutase (EC 1.15.1.1), encoded by SAG0316_RS115720.
- Hydrogen peroxide + Reduced thioredoxin → 2 H2O + Oxidized thioredoxin in the cytosol. hydrogen peroxide reductase (thioredoxin) (EC 1.11.1.7), encoded by SAG0316_RS117490.
Subsystem: ROS detoxification

- H2O + Hypotaurine + NAD+ ⇌ H+ + NADH + Taurine in the cytosol. Hypotaurine:NAD+ Oxidoreductase, encoded by WP_000043882.1.
- L-arginine + Taurine ⇌ Ornithine + Taurocyamine in the cytosol. L-arginine:taurine amidinotransferase, encoded by fsa [WP_000873297.1] or SAG0316_RS121840 or SAG0316_RS114965.
Subsystem: Taurine and hypotaurine metabolism

- ATP + Dephospho-CoA + H+ ⇌ Adenine + 2-(5-triphosphoribosyl)-3-dephospho-CoA in the cytosol. triphosphoribosyl-dephospho-CoA synthase, encoded by upp [WP_000514490.1] or SAG0316_RS119225 or WP_000103845.1 or QOR44_RS02145 [WP_000156042.1] or SAG0316_RS118080.
- H2O + Peptide-L-methionine + Oxidized thioredoxin ⇌ Peptide-L-methionine (R)-S-oxide + Reduced thioredoxin in the cytosol. Peptide-methionine thioredoxin-disulfide S-oxidoreductase, encoded by SAG0316_RS115185.
Subsystem: Others

- N-[(R)-pantothenoyl]-L-cysteinate + ATP ⇌ N-((R)-4-Phosphopantothenoyl)-L-cysteine + ADP + H+ in the cytosol. ATP:Pantothenate 4-Phosphotransferase (EC 2.7.1.33), encoded by SAG0316_RS115100.
Subsystem: CoA catabolism